One subsystem of allOutput (diCenzo-GC/Rhizobium_review_article), a genome-scale metabolic model of an organism or community that the file does not name: 6 reactions and 6 genes.
The model file names no subsystems; reactions are grouped by the subsystem or pathway that their identifiers have in BiGG, VMH, KEGG or MetaCyc, so a group may be only a fragment of its pathway.

1. Hydroxymethylpyrimidine kinase, EC 2.7.1.49
   ATP + Toxopyrimidine <=> ADP + 4-Amino-5-phosphomethyl-2-methylpyrimidine  (cytosol)
   Genes: smb20962
   Note: PROTEIN_ASSOCIATION:ThiD;KEGG_RID:R03471;PROTEIN_CLASS:2.7.1.49;SUPPORT_LEVEL:Experimental;REFERENCES:Finan et al 1986; Pobigaylo et al 2008;The inclusion of thiamine in the medium during this TnSeq study meant that this reaction was non-essential.

2. Phoshomethylpyrimidine kinase, EC 2.7.4.7
   ATP + 4-Amino-5-phosphomethyl-2-methylpyrimidine <=> ADP + 4-Amino-2-methyl-5-diphosphomethylpyrimidine  (cytosol)
   Genes: smb20962
   Note: PROTEIN_ASSOCIATION:ThiD;KEGG_RID:R04509;PROTEIN_CLASS:2.7.4.7;SUPPORT_LEVEL:Experimental;REFERENCES:Finan et al 1986; Pobigaylo et al 2008;The inclusion of thiamine in the medium during this TnSeq study meant that this reaction was non-essential.

3. 2-Methyl-4-amino-5-hydroxymethylpyrimidine diphosphate 4-methyl-4-aminopyridine-5-methyltransferase, EC 2.5.1.3
   H+ + 4-Methyl-5--2-phosphoethyl-thiazole + 4-Amino-2-methyl-5-diphosphomethylpyrimidine <=> PPi + Thiamine phosphate  (cytosol)
   Genes: smc03996 or smb20618
   Note: PROTEIN_ASSOCIATION:(ThiE2 or ThiE);KEGG_RID:R03223;PROTEIN_CLASS:2.5.1.3;SUPPORT_LEVEL:Experimental but incomplete;REFERENCES:Finan et al 1986;Experimental evidence is consistent with ThiE catalyzing this reaction, but it has not been examined whether ThiE2 can also perform this reaction.  In B. subtilis, the TenI protein first converts the substrate of the cpd02654 substrate of this reaction to a different metabolite, which is then used by ThiE (Hazra et al 2011), but ThiE can also usethe cpd02654 substrate in vitro.  As we did not detect a TenI ortholog in S. meliloti, we have set ThiE to u

4. Thiamine-phosphate kinase, EC 2.7.4.16
   ATP + Thiamine phosphate => ADP + TPP  (cytosol)
   Genes: smc03995
   Note: PROTEIN_ASSOCIATION:Smc03995;KEGG_RID:R00617;PROTEIN_CLASS:2.7.4.16;SUPPORT_LEVEL:Predicted;REFERENCES:This study;The smc03995 gene appeared essential in this TnSeq data.  As this gene appears to be part of an operon with thiE2 (involved in the previous reaction in thiamine biosynthesis), and as the protein catalyzing the current reaction has not been identified, we predict that Smc03995 may fulfill this function.  However, this may be incorrect, particularly as thiamine was included in the medium, which we expect should have rendered this reaction non-essential (and thus smc03995 still being 

5. glycine oxidase, EC 1.4.3.19
   Glycine => 3 H+ + Iminoglycine  (cytosol)
   Genes: smb20616
   Note: PROTEIN_ASSOCIATION:ThiO;KEGG_RID:R07463;PROTEIN_CLASS:1.4.3.19;SUPPORT_LEVEL:Experimental;REFERENCES:Finan et al 1986; Pobigaylo et al 2008;The inclusion of thiamine in the medium during this TnSeq study meant that this reaction was non-essential.

6. 1-deoxy-D-xylulose-5-phosphate synthase, EC 2.2.1.7
   Pyruvate + H+ + Glyceraldehyde3-phosphate => CO2 + 1-deoxy-D-xylulose5-phosphate  (cytosol)
   Genes: smc00972
   Note: PROTEIN_ASSOCIATION:Dxs;KEGG_RID:R05636;PROTEIN_CLASS:2.2.1.7;SUPPORT_LEVEL:Experimental;REFERENCES:Cowie et al 2006; This study

Genes: smb20962, smb20616, smc03996, smb20618, smc03995, smc00972

Subsystem: Thiamine metabolism